One subsystem of EMBL GEMs Staphylococcus simulans FDAARGOS 124, a genome-scale metabolic model of Staphylococcus simulans FDAARGOS 124: 65 reactions and 52 genes.
The model file names no subsystems; reactions are grouped by the subsystem or pathway that their identifiers have in BiGG, VMH, KEGG or MetaCyc, so a group may be only a fragment of its pathway.

reaction | equation | compartment | EC | gene rule | PMID
2-dehydro-D-gluconate reductase (NADH) | H+ + NADH + 2-Dehydro-D-gluconate → D-Gluconate + NAD+ | cytosol | - | WP_061054817.1 | -
5-dehydro-D-gluconate reductase | 5-Dehydro-D-gluconate + H+ + NADPH ⇌ D-Gluconate + NADP+ | cytosol | 1.1.1.69 | WP_061055230.1 | -
Gluconokinase | ATP + D-Gluconate → 6-Phospho-D-gluconate + ADP + H+ | cytosol | 2.7.1.12 | gntK [WP_002479789_1] | -
2-dehydro-D-gluconate reductase (NADPH) | H+ + NADPH + 2-Dehydro-D-gluconate → D-Gluconate + NADP+ | cytosol | 1.1.1.215 | WP_061054817.1 | -
3-hydroxycinnamate hydroxylase | 3-hydroxycinnamic acid + H+ + NADH + O2 → 2,3-dihydroxicinnamic acid + H2O + NAD+ | cytosol | 1.14.13.127 | - | -
2,3-dihydroxycinnamate 1,2-dioxygenase | 2,3-dihydroxicinnamic acid + O2 → H+ + 2-hydroxy-6-ketononatrienedioate | cytosol | 1.13.11.16 | - | -
2-hydroxy-6-ketononotrienedioate hydrolase | H2O + 2-hydroxy-6-ketononatrienedioate → Fumarate + H+ + 2-Oxopent-4-enoate | cytosol | 3.7.1.14 | WP_061054800.1 | -
2-oxopent-4-enoate hydratase | H2O + 2-Oxopent-4-enoate → 4-Hydroxy-2-oxopentanoate | cytosol | 4.2.1.80 | WP_002480334.1 | -
N-acetylmuramate 6-phosphate hydrolase | N-acetylmuramate 6-phosphate + H2O → N-Acetyl-D-glucosamine 6-phosphate + D-Lactate | cytosol | 4.2.1.126 | WP_061055180.1 | -
N-acetylglucosamine-6-phosphate deacetylase | N-Acetyl-D-glucosamine 6-phosphate + H2O → Acetate + D-Glucosamine 6-phosphate | cytosol | 3.5.1.25 | WP_061055215.1 | -
Glucosamine-6-phosphate deaminase | D-Glucosamine 6-phosphate + H2O → D-Fructose 6-phosphate + Ammonium | cytosol | 3.5.99.6 | WP_002481359.1 | -
D-fructose 6-phosphate phosphatase | D-Fructose 6-phosphate + H2O → D-Fructose + Phosphate | cytosol | - | MUA87_RS11345 [WP_002481355_1] or WP_061054640.1 | -
Hexokinase (D-fructose:ATP) | ATP + D-Fructose → ADP + D-Fructose 6-phosphate + H+ | cytosol | 2.7.1.4 | WP_002480847.1 | -
Mannitol-1-phosphate 5-dehydrogenase | D-Mannitol 1-phosphate + NAD+ ⇌ D-Fructose 6-phosphate + H+ + NADH | cytosol | 1.1.1.17 | WP_002481837.1 | -
Mannose-6-phosphate isomerase | D-Mannose 6-phosphate ⇌ D-Fructose 6-phosphate | cytosol | 5.3.1.8 | WP_061054643.1 or manA [WP_061055021_1] | -
N-acetylmannosamine 6-phosphate epimerase | N-Acetyl-D-mannosamine 6-phosphate ⇌ N-Acetyl-D-glucosamine 6-phosphate | cytosol | 5.1.3.9 | MUA87_RS00410 [WP_002480221_1] | -
N-Acetylneuraminate lyase | N-Acetylneuraminate → N-Acetyl-D-mannosamine + Pyruvate | cytosol | 4.1.3.3 | MUA87_RS00425 [WP_002480218_1] | -
N-acetyl-D-mannosamine kinase | N-Acetyl-D-mannosamine + ATP → N-Acetyl-D-mannosamine 6-phosphate + ADP + H+ | cytosol | 2.7.1.60 | hprK [WP_002481551_1] | -
Adenosine hydrolase | Adenosine + H2O → Adenine + D-Ribose | cytosol | 3.2.2.8 | rihC [WP_002480484_1] | -
Ribokinase | ATP + D-Ribose → ADP + H+ + Alpha-D-Ribose 5-phosphate | cytosol | 2.7.1.15 | WP_057510671.1 | -
Phosphopentomutase | Alpha-D-Ribose 1-phosphate ⇌ Alpha-D-Ribose 5-phosphate | cytosol | 5.4.2, 5.4.2.2, 5.4.2.7 | WP_061055238.1 | -
Ribose 5-phosphate phosphatase | H2O + Alpha-D-Ribose 5-phosphate → Phosphate + D-Ribose | cytosol | - | MUA87_RS11345 [WP_002481355_1] or WP_061054640.1 | -
Alcohol dehydrogenase (methanol) | Methanol + NAD+ ⇌ Formaldehyde + H+ + NADH | cytosol | 1.1.1.244 | MUA87_RS00595 [WP_002480188_1] | -
Allantoate amidohydrolase | Allantoate + 2 H+ + 2 H2O → CO2 + 2 Ammonium + (-)-Ureidoglycolate | cytosol | 3.5.3.9 | WP_061055221.1 | -
Ureidoglycolate dehydrogenase | NAD+ + (-)-Ureidoglycolate → H+ + NADH + Oxalureate | cytosol | 1.1.1.350 | WP_002479898.1 | -
L-fucose isomerase | D Arabinose ⇌ D-Ribulose | cytosol | 5.3.1.3 | WP_037556462.1 | -
Arginine deiminase | L-Arginine + H2O → L-Citrulline + Ammonium | cytosol | 3.5.3.6 | arcA [WP_002479926_1] | -
Butyraldehyde:ferredoxin oxidoreductase | Butanal + H2O + Ferredoxin (oxidized form 4:2) ⇌ Butyrate (n-C4:0) + 3 H+ + Ferredoxin (reduced form 4:2) | cytosol | - | - | -
4-methyl-2-oxopentaoate dehydrogenase (ferredoxin) | 4-Methyl-2-oxopentanoate + CoA + Ferredoxin (oxidized form 4:2) ⇌ CO2 + H+ + Isovaleryl-CoA + Ferredoxin (reduced form 4:2) | cytosol | - | - | -
3-methyl-2-oxobutanoate dehydrogenase (ferredoxin) | 3-Methyl-2-oxobutanoate + CoA + Ferredoxin (oxidized form 4:2) ⇌ CO2 + H+ + Isobutyryl-CoA + Ferredoxin (reduced form 4:2) | cytosol | - | - | -
3-methyl-2-oxopentanoate dehydrogenase (ferredoxin) | (S)-3-Methyl-2-oxopentanoate + CoA + Ferredoxin (oxidized form 4:2) ⇌ CO2 + H+ + 2-Methylbutanoyl-CoA + Ferredoxin (reduced form 4:2) | cytosol | - | - | -
Cytidine hydrolase | Cytidine + H2O → Cytosine + D-Ribose | cytosol | 3.2.2.8 | WP_002479615.1 or rihC [WP_002480484_1] | -
Deoxyribokinase | ATP + Deoxyribose → 2-Deoxy-D-ribose 5-phosphate + ADP + H+ | cytosol | 2.7.1.15 | WP_057510671.1 | -
Deoxyribose-phosphate aldolase | 2-Deoxy-D-ribose 5-phosphate → Acetaldehyde + Glyceraldehyde 3-phosphate | cytosol | 4.1.2.4 | deoC [WP_002481816_1] | -
Aldehyde dehydrogenase (acetaldehyde, NAD) | Acetaldehyde + H2O + NAD+ → Acetate + 2 H+ + NADH | cytosol | 1.2.1.5 | MUA87_RS01710 [WP_002479941_1] and WP_002481692.1 | -
Tagatose-bisphosphate aldolase | D-Tagatose 1,6-biphosphate ⇌ Dihydroxyacetone phosphate + Glyceraldehyde 3-phosphate | cytosol | 4.1.2.40 | WP_002480479.1 | -
Glycerol-3-phosphate dehydrogenase (NADP) | Glycerol 3-phosphate + NADP+ ⇌ Dihydroxyacetone phosphate + H+ + NADPH | cytosol | 1.1.1.94 | MUA87_RS06760 [WP_023015188_1] | -
Phosphopentomutase 2 (deoxyribose) | 2-Deoxy-D-ribose 1-phosphate ⇌ 2-Deoxy-D-ribose 5-phosphate | cytosol | 5.4.2.7 | WP_061055238.1 | -
Fatty acid oxidation (Butanoyl-CoA ) | Butanoyl-CoA + FAD + H2O + NAD+ → Acetoacetyl-CoA + FADH2 + H+ + NADH | cytosol | - | - | -
Beta-fructofuranosidase | H2O + Sucrose 6-phosphate → D-Fructose + D-Glucose 6-phosphate | cytosol | 3.2.1.26 | WP_002480846.1 | -
Phosphoglucomutase | D-Glucose 1-phosphate ⇌ D-Glucose 6-phosphate | cytosol | 5.4.2.5 | glmM [WP_002481838_1] | -
Fructose-1-phosphate kinase | ATP + D-Fructose 1-phosphate → ADP + D-Fructose 1,6-bisphosphate + H+ | cytosol | 2.7.1.56 | WP_002481491.1 | -
Glucuronate isomerase (D-glucuronate) | D-Glucuronate ⇌ D-Fructuronate | cytosol | 5.3.1.12 | uxaC [WP_061055229_1] | -
Mannonate oxidoreductase | D-Mannonate + NAD+ ⇌ D-Fructuronate + H+ + NADH | cytosol | 1.1.1.57 | - | -
Glucuronate isomerase (D-galacturonate) | D-Galacturonate ⇌ D-Tagaturonate | cytosol | 5.3.1.12 | uxaC [WP_061055229_1] | -
Hydroxypyruvate reductase (NADH) | H+ + Hydroxypyruvate + NADH → (R)-Glycerate + NAD+ | cytosol | 1.1.1.81 | MUA87_RS03200 [WP_002479640_1] or WP_061054817.1 | -
Hydroxypyruvate reductase (NADPH) | H+ + Hydroxypyruvate + NADPH → (R)-Glycerate + NADP+ | cytosol | 1.1.1.81 | WP_061054817.1 | -
B-galactosidase | H2O + Lactose → D-Galactose + D-Glucose | cytosol | 3.2.1.23 | WP_061054595.1 | -
Galactokinase | ATP + D-Galactose ⇌ ADP + Alpha-D-Galactose 1-phosphate + H+ | cytosol | 2.7.1.6 | WP_002479610.1 | -
D-mannonate hydrolyase | D-Mannonate → 2-Dehydro-3-deoxy-D-gluconate + H2O | cytosol | 4.2.1.8 | WP_023015517.1 | -
2-dehydro-3-deoxygluconokinase | 2-Dehydro-3-deoxy-D-gluconate + ATP → 2-Dehydro-3-deoxy-D-gluconate 6-phosphate + ADP + H+ | cytosol | 2.7.1.45 | WP_002479889.1 | -
Phosphofructokinase | ATP + D-Tagatose 6-phosphate → ADP + H+ + D-Tagatose 1,6-biphosphate | cytosol | 2.7.1.56 | WP_002480480.1 | -
Phosphoglycolate phosphatase | 2-Phosphoglycolate + H2O → Glycolate + Phosphate | cytosol | 3.1.3.18 | WP_002479657.1 or MUA87_RS11375 [WP_031262637_1] | -
Phosphomannomutase | D-Mannose 1-phosphate ⇌ D-Mannose 6-phosphate | cytosol | 5.4.2.8 | WP_002480469.1 | -
Mannose 6-phosphate phosphatase | H2O + D-Mannose 6-phosphate → D-Mannose + Phosphate | cytosol | - | MUA87_RS11345 [WP_002481355_1] or WP_002481627.1 or WP_061054640.1 | -
Hexokinase (D-mannose:ATP) | ATP + D-Mannose → ADP + H+ + D-Mannose 6-phosphate | cytosol | 2.7.1.7 | - | -
Sucrose hydrolyzing enzyme | H2O + Sucrose → D-Fructose + D-Glucose | cytosol | 3.2.1.48 | WP_002480846.1 | -
Trehalose-6-phosphate hydrolase | H2O + Alpha,alpha'-Trehalose 6-phosphate → D-Glucose 6-phosphate + D-Glucose | cytosol | 3.2.1.93 | WP_061054934.1 | -
UDPglucose 4-epimerase | UDPglucose ⇌ UDPgalactose | cytosol | 5.1.3.2 | WP_002479912.1 or MUA87_RS10215 [WP_002481562_1] or WP_061054619.1 or WP_061055163.1 | -
Uridine hydrolase | H2O + Uridine → D-Ribose + Uracil | cytosol | 3.2.2.3 | WP_002479615.1 or rihC [WP_002480484_1] | -
Xylose isomerase | D-Xylose ⇌ D-Xylulose | cytosol | 5.3.1.5 | - | -
Xylulokinase | ATP + D-Xylulose → ADP + H+ + D-Xylulose 5-phosphate | cytosol | 2.7.1.17 | WP_002479872.1 | -
Glycerol-3-phosphatase | Glycerol 3-phosphate + H2O → Glycerol + Phosphate | cytosol | 3.1.3.21 | MUA87_RS11345 [WP_002481355_1] or WP_061054640.1 | -
Glycerol dehydrogenase | Glycerol + NAD+ → Dihydroxyacetone + H+ + NADH | cytosol | 1.1.1.6 | - | -
Glycerol kinase | ATP + Glycerol → ADP + Glycerol 3-phosphate + H+ | cytosol | 2.7.1.30 | WP_061054746.1 | -

Genes: WP_061054817.1, WP_061055230.1, WP_061055180.1, MUA87_RS00425, rihC, WP_061055215.1, MUA87_RS00595, MUA87_RS01710, WP_002481692.1, WP_061055221.1, MUA87_RS00410, hprK, WP_037556462.1, arcA, WP_002479615.1, WP_002479889.1, WP_057510671.1, deoC, MUA87_RS11345, WP_061054640.1, WP_002480846.1, WP_002481491.1, MUA87_RS06760, WP_002481359.1, WP_002479610.1, WP_061054746.1, gntK, uxaC, WP_002480847.1, WP_061054800.1, MUA87_RS03200, WP_061054595.1, WP_002481837.1, WP_061054643.1, manA, WP_002481627.1, WP_023015517.1, WP_002480334.1, WP_002480480.1, WP_002479657.1, MUA87_RS11375, glmM, WP_002480469.1, WP_061055238.1, WP_002480479.1, WP_061054934.1, WP_002479912.1, MUA87_RS10215, WP_061054619.1, WP_061055163.1, WP_002479898.1, WP_002479872.1

Subsystem: Alternate Carbon Metabolism